Arginine and proline metabolism in Negativibacillus massiliensis (metagenomic species pangenome msp_0203)
Subsystem of Gut microbiome atlas model msp_0203, a genome-scale metabolic model of Negativibacillus massiliensis (metagenomic species pangenome msp_0203). It holds 20 reactions.
The model file names no subsystems; reactions are grouped by the subsystem or pathway that their identifiers have in BiGG, VMH, KEGG or MetaCyc, so a group may be only a fragment of its pathway.

1. L-Arginine amidinohydrolase, EC 3.5.3.1
   H2O + L-Arginine → Ornithine + Urea  (cytosol)

2. L-Ornithine:2-oxo-acid aminotransferase, EC 2.6.1.13
   2-Oxoglutarate + Ornithine ⇌ L-Glutamate + L-Glutamate5-semialdehyde  (cytosol)

3. N2-Acetyl-L-ornithine:2-oxoglutarate aminotransferase, EC 2.6.1.11
   2-Oxoglutarate + N-Acetylornithine ⇌ L-Glutamate + 2-Acetamido-5-oxopentanoate  (cytosol)

4. glutamate putrescine ligase, EC 6.3.1.11
   ATP + L-Glutamate + Putrescine → ADP + Phosphate + H+ + gamma-L-Glutamylputrescine  (cytosol)

5. L-Glutamate 5-semialdehyde:NAD+ oxidoreductase, EC 1.5.1.12
   H2O + NAD + L-Glutamate5-semialdehyde → NADH + L-Glutamate + 2 H+  (cytosol)

6. L-Ornithine carboxy-lyase, EC 4.1.1.17
   Ornithine + H+ → CO2 + Putrescine  (cytosol)

7. Acetyl-CoA:alkane-alpha,omega-diamine N-acetyltransferase, EC 2.3.1.57
   Acetyl-CoA + Putrescine → CoA + H+ + N-Acetylputrescine  (cytosol)

8. L-Arginine carboxy-lyase, EC 4.1.1.19
   L-Arginine + H+ → CO2 + Agmatine  (cytosol)

9. Agmatine amidinohydrolase, EC 3.5.3.11
   H2O + Agmatine → Urea + Putrescine  (cytosol)

10. Agmatine iminohydrolase, EC 3.5.3.12
   H2O + Agmatine → NH3 + N-Carbamoylputrescine  (cytosol)

11. N-Carbamoylputrescine amidohydrolase, EC 3.5.1.53
   H2O + 2 H+ + N-Carbamoylputrescine → CO2 + NH3 + Putrescine  (cytosol)

12. L-Proline:NAD+ 5-oxidoreductase, EC 1.5.1.2
   NAD + L-Proline ⇌ NADH + H+ + 1-Pyrroline-5-carboxylate  (cytosol)

13. L-Proline:NADP+ 5-oxidoreductase, EC 1.5.1.2
   NADP + L-Proline ⇌ NADPH + H+ + 1-Pyrroline-5-carboxylate  (cytosol)

14. Creatinine amidohydrolase, EC 3.5.2.10
   H2O + Creatinine → Creatine  (cytosol)

15. 4-Guanidinobutanamide amidohydrolase, EC 3.5.1.4
   H2O + 4-Guanidinobutanamide → NH3 + 4-Guanidinobutanoate  (cytosol)

16. trans-4-Hydroxy-L-proline:NAD+ 5-oxidoreductase, EC 1.5.1.2, 1.5.1.12
   NAD + trans-4-Hydroxy-L-proline ⇌ NADH + H+ + 3-Hydroxy-L-1-pyrroline-5-carboxylate  (cytosol)

17. trans-4-Hydroxy-L-proline:NADP+ 5-oxidoreductase, EC 1.5.1.2, 1.5.1.12
   NADP + trans-4-Hydroxy-L-proline ⇌ NADPH + H+ + 3-Hydroxy-L-1-pyrroline-5-carboxylate  (cytosol)

18. L-erythro-4-Hydroxyglutamate:NAD+ oxidoreductase, EC 1.5.1.12, 1.5.99.8
   H2O + NAD + L-4-Hydroxyglutamatesemialdehyde → NADH + 2 H+ + 4-Hydroxy-L-glutamate  (cytosol)

19. L-1-Pyrroline-3-hydroxy-5-carboxylate:NAD+ oxidoreductase, EC 1.5.1.12
   NADH + H+ + 4-Hydroxy-L-glutamate → 2 H2O + NAD + 3-Hydroxy-L-1-pyrroline-5-carboxylate  (cytosol)

20. L-1-Pyrroline-3-hydroxy-5-carboxylate:NADP+ oxidoreductase, EC 1.5.1.12
   NADPH + H+ + 4-Hydroxy-L-glutamate → 2 H2O + NADP + 3-Hydroxy-L-1-pyrroline-5-carboxylate  (cytosol)